Triacylglycerol Degradation TG(22:1(13Z)/20:1(13Z)/20:1(11Z)) (SMP0014170, PW015034)

Organism: Arabidopsis thaliana
Category: Metabolic

Reactions:
1. Water + TG(22:1(13Z)/20:1(13Z)/20:1(11Z)) => DG(22:1(13Z)/20:1(13Z)/0:0) + Hydrogen Ion + 11Z-Eicosenoic acid; catalyst: triacylglycerol lipase (SDP1); EC 3.1.1.3
2. Water + DG(22:1(13Z)/20:1(13Z)/0:0) => Hydrogen Ion + MG(0:0/20:1(13Z)/0:0) + Erucic acid; catalyst: diglyceride lipase (?); EC 3.1.1.34/3.1.1.79
3. MG(0:0/20:1(13Z)/0:0) => MG(20:1(13Z)/0:0/0:0); spontaneous
4. Water + MG(20:1(13Z)/0:0/0:0) => Glycerol + Paullinic acid + Hydrogen Ion; catalyst: acylhydrolase (DSEL); EC 3.1.1.23
5. Glycerol + Adenosine triphosphate <=> Adenosine diphosphate + Hydrogen Ion + Glycerol 3-phosphate; catalyst: glycerol kinase (NHO1); EC 2.7.1.30
6. Transport: Glycerol 3-phosphate [Cytosol] => Glycerol 3-phosphate [Mitochondrial Inner Membrane]; transporter: glycerol 3-phosphate transporter (?)
7. Glycerol 3-phosphate + an electron-transfer quinone => Glycerone phosphate + electron-transfer quinol; catalyst: glycerol-3-phosphate dehydrogenase (SDP6); EC 1.1.5.3

Linked pathways:
diacylglycerol and triacylglycerol biosynthesis via TG(22:1(13Z)/20:1(13Z)/20:1(11Z))

Proteins:
glycerol kinase (NHO1, Q9M8L4); acylhydrolase (DSEL, O49523); glycerol 3-phosphate transporter (?, Z0Z000); glycerol-3-phosphate dehydrogenase (SDP6, Q9SS48); diglyceride lipase (?, Z0Z000); triacylglycerol lipase (SDP1, Q9LZA6)

Metabolites:
11Z-Eicosenoic acid; Adenosine diphosphate; Adenosine triphosphate; DG(22:1(13Z)/20:1(13Z)/0:0); Erucic acid; Glycerol; Glycerol 3-phosphate; Glycerone phosphate; Hydrogen Ion; MG(0:0/20:1(13Z)/0:0); MG(20:1(13Z)/0:0/0:0); Paullinic acid; TG(22:1(13Z)/20:1(13Z)/20:1(11Z)); Water; an electron-transfer quinone; electron-transfer quinol

Description:
In higher plants, the primary seed storage reserve is triacylglycerol rather than carbohydrates. Thus, triacylglycerol degradation is an important pathway from which plants obtain energy for growth. First, triacylglycerol lipase, an enzyme localized to the oil body (storage vacuole) membrane, catalyzes the conversion of a triglyceride into a 1,2-diglyceride. Second, the predicted enzyme diglyceride lipase (coloured orange in the image) is theorized to catalyze the conversion of a 1,2-diglyceride iinto a 2-acylglycerol. Third, a 2-acylglycerol is spontaneously converted into a 1-monoglyceride. Fourth, acylhydrolase catalyzes the conversion of a 1-monoglyceride into glycerol. Fifth, glycerol kinase catalyzes the conversion of glycerol into glycerol 3-phosphate. Sixth, glycerol-3-phosphate dehydrogenase (coloured dark green in the image), localized to the mitochondrial inner membrane, catalyzes the conversion of glycerol 3-phosphate into glycerone phosphate.

References:
PMID 22303259, PMID 21477884, PMID 14756771, PMID 12586344